One subsystem of NP_bin_11_pep (JianfengLiu1/Biohydrogen_GEMs_iMeta), a genome-scale metabolic model of an organism or community that the file does not name: 8 reactions.
The model file names no subsystems; reactions are grouped by the subsystem or pathway that their identifiers have in BiGG, VMH, KEGG or MetaCyc, so a group may be only a fragment of its pathway.

- N-Succinyl-LL-2,6-diaminoheptanedioate + 2-Oxoglutarate ⇌ N-Succinyl-2-L-amino-6-oxoheptanedioate + L-Glutamate in the cytosol. Succinyldiaminopimelate transaminase (EC 2.6.1.17), no gene assigned. Rhea http://identifiers.org/rhea/11960,http://identifiers.org/rhea/11961,http://identifiers.org/rhea/11962,http://identifiers.org/rhea/11963.
- L-Aspartate + ATP ⇌ 4-Phospho-L-aspartate + ADP in the cytosol. Aspartate kinase (EC 2.7.2.4), no gene assigned. Rhea http://identifiers.org/rhea/23776,http://identifiers.org/rhea/23777,http://identifiers.org/rhea/23778,http://identifiers.org/rhea/23779.
- L-Homoserine + NADP+ ⇌ L-Aspartate 4-semialdehyde + H+ + NADPH in the cytosol. Homoserine dehydrogenase (NADPH) (EC 1.1.1.3), no gene assigned. Rhea http://identifiers.org/rhea/15761,http://identifiers.org/rhea/15762,http://identifiers.org/rhea/15763,http://identifiers.org/rhea/15764.
- L-Aspartate 4-semialdehyde + Pyruvate → 2,3-Dihydrodipicolinate + 2 H2O + H+ in the cytosol. Dihydrodipicolinate synthase, no gene assigned. Rhea http://identifiers.org/rhea/14845,http://identifiers.org/rhea/14846,http://identifiers.org/rhea/14847,http://identifiers.org/rhea/14848.
- 2,3-Dihydrodipicolinate + H+ + NADPH → NADP+ + 2,3,4,5-Tetrahydrodipicolinate in the cytosol. Dihydrodipicolinate reductase (NADPH) (EC 1.3.1.26), no gene assigned.
- H2O + N-Succinyl-LL-2,6-diaminoheptanedioate → LL-2,6-Diaminoheptanedioate + Succinate in the cytosol. Succinyl-diaminopimelate desuccinylase (EC 3.5.1.18), no gene assigned. Rhea http://identifiers.org/rhea/22608,http://identifiers.org/rhea/22609,http://identifiers.org/rhea/22610,http://identifiers.org/rhea/22611.
- LL-2,6-Diaminoheptanedioate ⇌ Meso-2,6-Diaminoheptanedioate in the cytosol. Diaminopimelate epimerase (EC 5.1.1.7), no gene assigned. Rhea http://identifiers.org/rhea/15393,http://identifiers.org/rhea/15394,http://identifiers.org/rhea/15395,http://identifiers.org/rhea/15396.
- L 2 Aminoadipate + ATP + H+ + NADH → L 2 Aminoadipate 6 semialdehyde + AMP + NAD+ + Diphosphate in the cytosol. L aminoadipate semialdehyde dehydrogenase  NADH (EC 1.2.1.31), no gene assigned.

Subsystem: Threonine and Lysine Metabolism